One subsystem of Path2Models BMID000000141961, a genome-scale metabolic model of Methanobacterium sp. (strain AL-21): 2 reactions and 5 genes.
The model assigns no subsystems; reactions are grouped by the KEGG pathway of their KEGG reaction, so a group may be only a fragment of its pathway. Arrows are two-way because the pipeline did not curate directions.

1. L-Phenylalanine:2-oxoglutarate aminotransferase, EC 2.6.1.1, 2.6.1.24, 2.6.1.42, 2.6.1.5, 2.6.1.57, 2.6.1.58, 2.6.1.60, 2.6.1.7, 2.6.1.9
   2-oxoglutarate + L-phenylalanine <=> keto-phenylpyruvate + L-glutamate  (intracellular)
   Genes: Metbo_2295 or Metbo_0713 or MetaCyc_GI5U_613_MONOMER or MetaCyc_GI5U_738_MONOMER or MetaCyc_GI5U_736_MONOMER
   KEGG R00694

2. L-phenylalanine:pyruvate aminotransferase, EC 2.6.1.58
   pyruvate + L-phenylalanine <=> keto-phenylpyruvate + L-alanine zwitterion  (intracellular)
   Genes: Metbo_0713 or Metbo_2295
   KEGG R00692

Genes: Metbo_2295, Metbo_0713, MetaCyc_GI5U_613_MONOMER, MetaCyc_GI5U_738_MONOMER, MetaCyc_GI5U_736_MONOMER

Subsystem: Tropane, piperidine and pyridine alkaloid biosynthesis